# Cardiolipin Biosynthesis CL(12:0/17:0/17:0/i-24:0) (SMP0265284)

Organism: Mus musculus
Category: Metabolite Pathway / Metabolic

## Summary
Cardiolipin (CL) is an important component of the inner mitochondrial membrane where it constitutes about 20% of the total lipid composition. It is essential for the optimal function of numerous enzymes that are involved in mitochondrial energy metabolism (Wikipedia). Cardiolipin biosynthesis occurs mainly in the mitochondria, but there also exists an alternative synthesis route for CDP-diacylglycerol that takes place in the endoplasmic reticulum. This second route may supplement this pathway. All membrane-localized enzymes are coloured dark green in the image. First, dihydroxyacetone phosphate (or glycerone phosphate) from glycolysis is used by the cytosolic enzyme glycerol-3-phosphate dehydrogenase [NAD(+)] to synthesize sn-glycerol 3-phosphate. Second, the mitochondrial outer membrane enzyme glycerol-3-phosphate acyltransferase esterifies an acyl-group to the sn-1 position of sn-glycerol 3-phosphate to form 1-acyl-sn-glycerol 3-phosphate (lysophosphatidic acid or LPA). Third, the enzyme 1-acyl-sn-glycerol-3-phosphate acyltransferase converts LPA into phosphatidic acid (PA or 1,2-diacyl-sn-glycerol 3-phosphate) by esterifying an acyl-group to the sn-2 position of the glycerol backbone. PA is then transferred to the inner mitochondrial membrane to continue cardiolipin synthesis. Fourth, magnesium-dependent phosphatidate cytidylyltransferase catalyzes the conversion of PA into CDP-diacylglycerol. Fifth, CDP-diacylglycerol--glycerol-3-phosphate 3-phosphatidyltransferase synthesizes phosphatidylglycerophosphate (PGP). Sixth, phosphatidylglycerophosphatase and protein-tyrosine phosphatase dephosphorylates PGP to form phosphatidylglycerol (PG). Last, cardiolipin synthase catalyzes the synthesis of cardiolipin by transferring a phosphatidyl group from a second CDP-diacylglycerol to PG. It requires a divalent metal cation cofactor.

## References
PMID 3027100, PMID 3755721, PMID 3015943, PMID 1721057, PMID 16682971, PMID 16141072